One subsystem of EMBL GEMs Dialister pneumosintes F0677, a genome-scale metabolic model of Dialister pneumosintes F0677: 4 reactions.
The model file names no subsystems; reactions are grouped by the subsystem or pathway that their identifiers have in BiGG, VMH, KEGG or MetaCyc, so a group may be only a fragment of its pathway.

- (R)-3-Hydroxyhexanoyl-[acyl-carrier protein] + Coenzyme A <=> Acyl carrier protein + (R)-Hydroxyhexanoyl-CoA in the cytosol. 3 Hydroxyacyl ACPCoA Transacylase, no gene assigned.
- (R)-3-Hydroxyoctanoyl-[acyl-carrier protein] + Coenzyme A <=> Acyl carrier protein + (R)-Hydroxyoctanoyl-CoA in the cytosol. 3 Hydroxyacyl ACPCoA Transacylase, no gene assigned.
- 3-Oxooctanoyl-CoA + H+ + Nicotinamide adenine dinucleotide phosphate - reduced <=> Nicotinamide adenine dinucleotide phosphate + (R)-Hydroxyoctanoyl-CoA in the cytosol. 3R  3 Hydroxyacyl CoANADP oxidoreductase (EC 1.1.1.36), no gene assigned.
- 3-Oxohexanoyl-CoA + H+ + Nicotinamide adenine dinucleotide phosphate - reduced <=> Nicotinamide adenine dinucleotide phosphate + (R)-Hydroxyhexanoyl-CoA in the cytosol. 3R  3 Hydroxyacyl CoANADP oxidoreductase (EC 1.1.1.36), no gene assigned.

Subsystem: PHAs Metabolism